Vitamins and Cofactor Biosynthesis in Azotobacter vinelandii CA
Subsystem of Azotobacter vinelandii CA (jmcamza/biotech-strains-gems), a genome-scale metabolic model of Azotobacter vinelandii CA. It holds 5 reactions and 3 genes.
The model file names no subsystems; reactions are grouped by the subsystem or pathway that their identifiers have in BiGG, VMH, KEGG or MetaCyc, so a group may be only a fragment of its pathway.

1. Acyl Carrier Protein Synthase (ACPS), EC 3.6.1.-
   CoA + H2O => 2 H+ + Pantetheine 4'-phosphate + Adenosine 3',5'-bisphosphate  (cytosol)
   Genes: ACZ5DL_RS05010 [WP_012702476_1]

2. Hydroxymethylpyrimidine kinase (CTP) (HMPK2)
   4-Amino-5-hydroxymethyl-2-methylpyrimidine + CTP => 4-Amino-2-methyl-5-phosphomethylpyrimidine + CDP + H+  (cytosol)
   Genes: thiE [WP_012699591_1]

3. Hydroxymethylpyrimidine kinase (UTP) (HMPK3)
   4-Amino-5-hydroxymethyl-2-methylpyrimidine + UTP => 4-Amino-2-methyl-5-phosphomethylpyrimidine + H+ + UDP  (cytosol)
   Genes: thiE [WP_012699591_1]

4. Hydroxymethylpyrimidine kinase (GTP) (HMPK4)
   4-Amino-5-hydroxymethyl-2-methylpyrimidine + GTP => 4-Amino-2-methyl-5-phosphomethylpyrimidine + GDP + H+  (cytosol)
   Genes: thiE [WP_012699591_1]

5. Phosphopantothenate-cysteine ligase (PPNCL), EC 6.3.2.5
   D-4'-Phosphopantothenate + CTP + L-Cysteine => N-((R)-4-Phosphopantothenoyl)-L-cysteine + CDP + H+ + Phosphate  (cytosol)
   Genes: coaBC [WP_012698981_1]

Genes: ACZ5DL_RS05010, thiE, coaBC